YL58 (AGStecher/OMM12-Resource): glutathione-mediated detoxification II
Organism: Blautia producta
7 reactions and 2 genes.

- H2O + L-Cysteine -> H+ + Pyruvate + NH3 + H2S in the cytosol. L-Cysteine hydrogen-sulfide-lyase (deaminating; pyruvate-forming) (EC 4.4.1.13, 4.4.1.6, 4.4.1.8), encoded by QQQ93901_1 or QQQ95382_1.
- H2O + L-Cystine <-> Pyruvate + NH3 + Thiocysteine in the cytosol. L-Cystine L-Cysteine-lyase (deaminating) (EC 4.4.1.13, 4.4.1.6, 4.4.1.8), encoded by QQQ93901_1 or QQQ95382_1.
- H2O + Cystathionine -> Pyruvate + NH3 + Homocysteine in the cytosol. Cystathionine L-homocysteine-lyase (deaminating) (EC 4.4.1.13, 4.4.1.6, 4.4.1.8), encoded by QQQ93901_1 or QQQ95382_1.
- H2O + Selenocystathionine -> Pyruvate + NH3 + Selenohomocysteine in the cytosol. Selenocystathionine L-homocysteine-lyase (deaminating) (EC 4.4.1.13, 4.4.1.6, 4.4.1.8), encoded by QQQ93901_1 or QQQ95382_1.
- H2O + H+ + S-Alkyl-L-cysteine -> Pyruvate + NH3 + Alkyl thiol in the cytosol. S-Alkyl-L-cysteine alkylthiol-lyase (deaminating) (EC 4.4.1.13, 4.4.1.6, 4.4.1.8), encoded by QQQ93901_1 or QQQ95382_1.
- H2O + H+ + S-Aryl-L-cysteine -> Pyruvate + NH3 + RSH in the cytosol. RS-CH2-CH(NH3+)COO- thiol-lyase (deaminating) (EC 4.4.1.13, 4.4.1.6, 4.4.1.8), encoded by QQQ93901_1 or QQQ95382_1.
- H2O + (2R)-2-azaniumyl-4-{[(2R)-2-azaniumyl-2-carboxylatoethyl]sulfanyl}butanoate -> Pyruvate + NH3 + Homocysteine in the cytosol. L-cystathionine L-homocysteine-lyase (deaminating; pyruvate-forming) (EC 4.4.1.13, 4.4.1.6, 4.4.1.8), encoded by QQQ93901_1 or QQQ95382_1.

Genes: QQQ93901_1, QQQ95382_1